Path2Models BMID000000141243: Linoleic acid metabolism
Organism: Pseudomonas aeruginosa (strain LESB58)
3 reactions and 6 genes.
The model assigns no subsystems; reactions are grouped by the KEGG pathway of their KEGG reaction, so a group may be only a fragment of its pathway. Arrows are two-way because the pipeline did not curate directions.

1. 13-HODE:NAD+ oxidoreductase
   H(+) + NADH(2-) + 13-KODE <-> NAD(+) + 13(S)-HODE  (intracellular)
   Genes: PLES_41731

2. Linoleoyl-CoA,hydrogen-donor:oxygen oxidoreductase, EC 1.14.19.-, 1.14.19.3
   2 H2O + gamma-linolenate + an oxidized electron acceptor <-> AH2 + linoleate + dioxygen  (intracellular)
   Genes: PLES_52741 or MetaCyc_GHJW_5581_MONOMER

3. 12(13)-EpOME hydrolase, EC 3.3.2.-
   H2O + (+)-vernolate <-> (9Z)-12,13-dihydroxyoctadeca-9-enoate  (intracellular)
   Genes: MetaCyc_GHJW_997_MONOMER or MetaCyc_GHJW_1649_MONOMER or MetaCyc_GHJW_3278_MONOMER